Glutathione metabolism in Enterococcus dispar ATCC 51266
Subsystem of AGORA 1.03 Enterococcus dispar ATCC 51266, a genome-scale metabolic model of Enterococcus dispar ATCC 51266. It holds 4 reactions and 5 genes.

1. Alanyl Aminopeptidase (Cys-Gly) (AMPTASECG), EC 3.4.11.1, 3.4.11.2, 3.4.11.23
   L-cysteinylglycine + Water => L-cysteine + Glycine  (cytosol)
   Genes: g.29867.CDS.2558 or g.29867.CDS.2298 or g.29867.CDS.241 or g.29867.CDS.241

2. Gamma-Glutamylcysteine Synthetase (GLUCYS), EC 6.3.2.2
   ATP + L-cysteine + L-glutamate(1-) => ADP + gamma-L-Glutamyl-L-cysteine + proton + hydrogenphosphate  (cytosol)
   Genes: g.29867.CDS.1391

3. Glutathione Synthetase (GTHS), EC 6.3.2.3
   ATP + gamma-L-Glutamyl-L-cysteine + Glycine => ADP + Reduced glutathione + proton + hydrogenphosphate  (cytosol)
   Genes: g.29867.CDS.1391

4. glutathione disulfide reductase (GTHRD)
   2 Reduced glutathione + Nicotinamide adenine dinucleotide phosphate <=> Oxidized glutathione + proton + Nicotinamide adenine dinucleotide phosphate - reduced  (cytosol)
   Genes: g.29867.CDS.1901